SRR9220528.asm1 (Gibbons-Lab/2021_microbiome_course_data): genome-scale metabolic model of an organism or community that the file does not name
File SRR9220528.asm1.xml.gz in the GitHub repository Gibbons-Lab/2021_microbiome_course_data.
Description: This model was built with CarveMe version 1.5.1

The model has 2185 reactions, 1303 metabolites and 690 genes. Metabolites by compartment: cytosol 845, extracellular space 247, periplasm 211.
The model file names no subsystems; reactions are grouped by the subsystem or pathway that their identifiers have in BiGG, VMH, KEGG or MetaCyc, so a group may be only a fragment of its pathway.

Subsystems (reactions, genes):
- Exchange and demand reactions: 248, 0
- Transport: 194, 175
- Transport, Inner Membrane: 173, 123
- Nucleotide Salvage Pathway: 118, 50
- Alternate Carbon Metabolism: 104, 89
- Cofactor and Prosthetic Group Biosynthesis: 96, 70
- Glycerophospholipid metabolism: 94, 15
- Transport, Outer Membrane Porin: 65, 2
- Amino Acid Metabolism: 54, 20
- Transport, extracellular: 51, 51
- Nucleotide Metabolism: 50, 21
- Reactions with no subsystem: 43, 29
- Inorganic Ion Transport and Metabolism: 42, 55
- Cell Envelope Biosynthesis: 41, 26
- Arginine and proline metabolism: 30, 17
- Purine and Pyrimidine Biosynthesis: 29, 32
- Glycolysis / Gluconeogenesis: 27, 39
- Membrane Lipid Metabolism: 25, 10
- Methionine Metabolism: 25, 19
- Cofactor and Prosthetic Group Metabolism: 24, 27
- PHAs Metabolism: 22, 1
- Tyrosine, Tryptophan, and Phenylalanine Metabolism: 21, 19
- Pyruvate metabolism: 19, 27
- Oxidative Phosphorylation: 19, 22
- Valine, leucine, and isoleucine metabolism: 17, 7
- Cysteine Metabolism: 17, 13
- Murein Recycling: 15, 16
- Butanoate metabolism: 15, 10
- Nucleotides and nucleic acids: 14, 8
- Amino acids and related molecules: 14, 8
- Purine metabolism: 14, 9
- Threonine and Lysine Metabolism: 14, 15
- Carbohydrate Metabolism: 13, 12
- Carbohydrates and related molecules: 13, 11
- Pentose phosphate pathway: 13, 18
- Murein Biosynthesis: 12, 9
- Transport, Outer Membrane: 11, 0
- Lipid Metabolism: 11, 7
- Folate Metabolism: 11, 10
- ATP-driven transport: 11, 14
- Glycine and Serine Metabolism: 10, 10
- Fructose and mannose metabolism: 9, 8
- Alanine and Aspartate Metabolism: 9, 12
- Starch and sucrose metabolism: 8, 10
- Lysine metabolism: 8, 3
- Valine, leucine and isoleucine degradation: 8, 8
- Nitrogen metabolism: 8, 6
- Iron uptake and metabolism: 8, 5
- Fatty Acid Metabolism: 8, 2
- Glutamate metabolism: 8, 13
- Histidine metabolism: 8, 3
- Metabolite Repair: 8, 2
- Secondary transporters: 7, 6
- Lysine biosynthesis: 7, 3
- Nucleotides: 7, 5
- Citric Acid Cycle: 7, 7
- Galactose metabolism: 7, 8
- Pyrimidine metabolism: 7, 5
- Sterol Biosynthesis: 7, 4
- Energy Production and Conversion: 6, 7
- Vitamins and Cofactor Biosynthesis: 6, 2
- Methylglyoxal Metabolism: 6, 8
- Glycine, serine and threonine metabolism: 6, 9
- Folate biosynthesis: 6, 1
- Glyoxylate and dicarboxylate metabolism: 6, 5
- PEP-dependent transporter: 5, 17
- Cell Wall/Membrane/Envelope Metabolism: 5, 5
- Fatty acid activation: 5, 3
- Transport, ABC system: 4, 4
- Redox Metabolism: 4, 5
- Phenylalanine, tyrosine and tryptophan biosynthesis: 4, 2
- Alternate Carbon and Nitrogen source, Amines and Polyamines Metabolism: 4, 1
- Membrane bioenergetics: 4, 4
- Polyprenyl Metabolism: 4, 2
- Fatty acid synthesis: 4, 7
- Xylan Metabolism: 4, 1
- Glyoxylate Metabolism: 4, 4
- Anaplerotic Reactions: 4, 3
- Ubiquinone and other terpenoid-quinone biosynthesis: 3, 2
- Amino acid metabolism: Valine, Leucine and Isoleucine biosynthesis: 3, 2
- Riboflavin metabolism: 3, 5
- Propanoate metabolism: 3, 2
- Purine metabolism (De novo): 3, 4
- Glycerolipid metabolism: 3, 6
- Cell Envelope Biosynthesis, Cellulose Metabolism: 3, 2
- Transport of unknown mechanism: 3, 1
- One carbon pool by folate: 3, 2
- Pyrimidine catabolism: 3, 2
- NAD Metabolism: 3, 3
- Thiamine metabolism: 3, 2
- Central Metabolism: 2, 2
- Selenoamino acid metabolism: 2, 3
- Coenzymes and prosthetic groups: 2, 2
- Arabinogalactan biosynthesis: 2, 0
- Stickland Reaction: 2, 2
- ROS Detoxification: 2, 2
- Cholesterol metabolism: 2, 4
- Terpenoid backbone biosynthesis: 2, 2
- Glucan Metabolism: 2, 1
- Glutathione metabolism: 2, 1
- Nicotinate and nicotinamide metabolism: 2, 1
- Channel-type facilitator: 2, 5
- Biomass and maintenance functions: 2, 2
- TCA cycle: 2, 5
- Gluconeogenesis: 2, 2
- Aromatic Compounds Degradation, Phenylacetyl CoA Catabolom: 2, 1
- Aminosugar metabolism: 2, 4
- 1 2 Propanediol Catabolism: 1, 0
- Benzoate degradation: 1, 1
- Urea cycle and metabolism of amino groups: 1, 0
- Alternate Carbon and Nitrogen source, Hydroxy proline metabolism: 1, 1
- PHB byosynthesis: 1, 1
- Aminosugars metabolism: 1, 1
- Alternate Carbon, Butanediol Metabolism: 1, 2
- Pyruvate Met: 1, 1
- Vitamins & Cofactor Biosynthesis: 1, 1
- IMP Biosynthesis: 1, 2
- Ubiquinone Biosynthesis: 1, 0
- Cofactor and Prosthetic Group Biosynthesis, Pantothenate and CoA Biosynthesis: 1, 1
- Sulfur metabolism: 1, 1
- Pentose and glucuronate interconversions: 1, 2
- ARG transport: 1, 1
- Alternate Carbon and Nitrogen source, Ectoine Metabolism: 1, 1
- Other Amino Acid Metabolism: 1, 1
- Pyrimidine Biosynthesis: 1, 1
- Phenylacetyl-CoA pathway: 1, 0
- Methionine Salvage: 1, 0
- Fatty Acid Degradation: 1, 3
- Methane metabolism: 1, 2
- Phosphate and sulfur: 1, 0
- Putative Transporters: 1, 1
- Teichoic acid biosynthesis: 1, 1
- Sulfite metabolism: 1, 0
- Lipids: 1, 7
- Fatty acid elongation: 1, 7
- L-alpha-aminoadipic acid (L-AAA) biosynthesis: 1, 0
- Laminarine Metabolism: 1, 1
- Membrane Metabolism: 1, 1
- Cofactor and Prosthetic Group Biosynthesis, Terpenoid backbone biosynthesis: 1, 1
- Inositol phosphate metabolism: 1, 1
- Other: 1, 0
- ORN transport: 1, 1
- Transport, solvent extrusion: 1, 1
- Phenylalanine metabolism: 1, 0
- Pantothenate and CoA biosynthesis: 1, 0
- CoA Biosynthesis: 1, 1
- Translation: 1, 2
- Raffinose Metabolism: 1, 1
- Alternate Carbon source: 1, 1
- Oxidoreduction of electron transfer metabolites: 1, 2
- MAL transport: 1, 0
- Tryptophan metabolism: 1, 3
- Amino sugar and nucleotide sugar metabolism: 1, 1

Biomass reaction Biomass reaction: 0.000223 10-Formyltetrahydrofolate + 0.513689 L-Alanine + 0.000223 S-Adenosyl-L-methionine + 0.295792 L-Arginine + 0.241055 L-Asparagine + 0.241055 L-Aspartate + 54.1248 ATP + 0.005205 Calcium + 0.005205 Chloride + 0.000576 Coenzyme A + 0.0001 Co2+ + 0.133508 CTP + 0.000709 Copper + 0.09158 L-Cysteine + 0.026166 DATP + 0.027017 DCTP + 0.027017 DGTP + 0.026166 DTTP + 0.000223 Flavin adenine dinucleotide oxidized + 0.006715 Fe2+ + 0.007808 Iron (Fe3+) + 0.26316 L-Glutamine + 0.26316 L-Glutamate + 0.612638 Glycine + 0.215096 GTP + 48.6015 H2O + 0.094738 L-Histidine + 0.290529 L-Isoleucine + 0.195193 Potassium + 0.450531 L-Leucine + 0.343161 L-Lysine + 0.153686 L-Methionine + 0.008675 Magnesium + 0.000223 5,10-Methylenetetrahydrofolate + 0.000691 Manganese + 0.0001 Menaquinol 8 + 0.001831 Nicotinamide adenine dinucleotide + 0.000447 Nicotinamide adenine dinucleotide phosphate + 0.185265 L-Phenylalanine + 0.221055 L-Proline + 0.000223 Pyridoxal 5'-phosphate + 0.000223 Riboflavin C17H20N4O6 + 0.215792 L-Serine + 0.004338 Sulfate + 0.000223 5,6,7,8-Tetrahydrofolate + 0.000223 Thiamine diphosphate + 0.253687 L-Threonine + 0.056843 L-Tryptophan + 0.137896 L-Tyrosine + 0.1 Undecaprenyl-diphospho-N-acetylmuramoyl-(N-acetylglucosamine)-L-ala-D-glu-meso-2,6-diaminopimeloyl-D-ala-D-ala + 0.144104 UTP + 0.423162 L-Valine + 0.000341 Zinc => 53.95 ADP + 53.95 H+ + 53.9457 Phosphate + 0.773903 Diphosphate